Cardiolipin Biosynthesis CL(15:0/15:0/15:0/27:1(11Z)) (SMP0010526, PW011384)

Organism: Saccharomyces cerevisiae
Category: Metabolic

Summary:
The biosynthesis of cardiolipin (CL) begins in the endoplasmic reticulum. Glycerone phosphate interacts with an NADPH resulting in the release of NADP and glycerol 3-phosphate. Glycerol 3-phosphate reacts with glycerol-3-phosphate O-acyltransferase resulting in the release of 1-acyl-sn-glycerol 3-phosphate (lysophosphatidic acid or LysoPA). The resulting compound reacts with an acyl-CoA via lysophosphatidate acyltransferase, resulting in the release of a phosphatidic acid (PA or 1,2-diacyl-sn-glycerol 3-phosphate). Phosphatidic acid is transported to the mitochondrial outer membrane. Once in, it gets transported into the mitochondrial inner membrane. The phosphatidic acid reacts with cytidine triphosphate through a phosphatidate cytidyltransferase resulting in the release of a CDP-diacylglycerol (CDP-DG). The resulting compound reacts with a glycerol 3-phosphate through a CDP-diacylglycerol-glycerol-3-phosphate 3-phosphatidyltransferase resulting in the release of cytidine monophosphate and phosphatidylglycerophosphate (PGP). PGP reacts with phosphatidylglycerophosphatase GEP4 resulting in the release of phosphatidylglycerol (PG). PG reacts with a CDP-DG through a cardiolipin synthase resulting in the release of CL and cytidine monophosphate. Cardiolipin remodelling begins with the removal of an acyl chain to form 1-monolysocardiolipin (1-MLCL) via the lipase Cld1p. This is followed by the enzyme Taz1p transferring an acyl chain from a phospholipid (e.g. phosphatidylcholine) to reform cardiolipin.

Proteins:
Glycerol-3-phosphate O-acyltransferase 2 (GPT2, P36148); Glycerol-3-phosphate O-acyltransferase 1 (SCT1, P32784); acyl-CoA:lyso-phospholipid acyltransferase (ALE1, Q08548); Probable 1-acyl-sn-glycerol-3-phosphate acyltransferase (SLC1, P33333); Lipase 4 (TGL4, P36165); Lysophosphatidic acid:oleoyl-CoA acyltransferase 1 (LOA1, Q06508); Lipase 5 (TGL5, Q12043); CDP-diacylglycerol--glycerol-3-phosphate 3-phosphatidyltransferase (PGS1, P25578); Phosphatidate cytidylyltransferase, mitochondrial (TAM41, P53230); Phosphatidylglycerophosphatase GEP4, mitochondrial (GEP4, P38812); Protein UPS1, mitochondrial (UPS1, Q05776); Mitochondrial distribution and morphology protein 34 (MDM34, P53083); Phosphatidate cytidylyltransferase (CDS1, P38221); Mitochondrial distribution and morphology protein 35 (MDM35, O60200); Maintenance of mitochondrial morphology protein 1 (MMM1, P41800); Mitochondrial distribution and morphology protein 10 (MDM10, P18409); Mitochondrial distribution and morphology protein 12 (MDM12, Q92328); Cardiolipin synthase (CMP-forming) (CRD1, Q07560); lipase Cldp1 (CENPK1137D_3078, N1P9W4); transacylase Taz1p (CENPK1137D_1833, N1NWI7)

Metabolites:
(2E)-Hexadecenoyl-CoA; 1-MLCL(0:0/15:0/15:0/15:0); 1-palmitoylglycerol 3-phosphate; 2-MLCL(15:0/15:0/15:0/0:0); CDP-DG(15:0/15:0); CDP-DG(15:0/27:1(11Z)); CL(15:0/15:0/15:0/27:1(11Z)); Coenzyme A; Cytidine monophosphate; Cytidine triphosphate; Glycerol 3-phosphate; Glycerone phosphate; Hydrogen Ion; NADP; NADPH; PA(15:0/15:0); PG(15:0/15:0); PGP(15:0/15:0); Palmityl-CoA; Phosphate; Pyrophosphate; Water

Steps:
1. Hydrogen Ion + Glycerone phosphate + NADPH => NADP + Glycerol 3-phosphate
2. (2E)-Hexadecenoyl-CoA + Glycerol 3-phosphate => Coenzyme A + 1-palmitoylglycerol 3-phosphate; catalyst: Glycerol-3-phosphate O-acyltransferase (GPT2, SCT1)
3. Palmityl-CoA + 1-palmitoylglycerol 3-phosphate => Coenzyme A + PA(15:0/15:0); catalyst: oleoyl-CoA: lysophosphatidate acyltransferase (LOA1, ALE1, TGL4, SLC1, TGL5)
4. Transport: PA(15:0/15:0) [Mitochondrial Outer Membrane] => PA(15:0/15:0) [Inner Membrane]; transporter: Ups1/Mdm35p heterodimer (UPS1, MDM35)
5. Transport: PA(15:0/15:0) [Endoplasmic Reticulum] => PA(15:0/15:0) [Mitochondrial Outer Membrane]; transporter: ERMES COMPLEX (MMM1, MDM12, MDM10, MDM34)
6. Cytidine triphosphate + Hydrogen Ion + PA(15:0/15:0) => CDP-DG(15:0/15:0) + Pyrophosphate; catalyst: Phosphatidate cytidylyltransferase (CDS1, TAM41); EC 2.7.7.41
7. CDP-DG(15:0/15:0) + Glycerol 3-phosphate => Cytidine monophosphate + PGP(15:0/15:0) + Hydrogen Ion; catalyst: CDP-diacylglycerol--glycerol-3-phosphate 3-phosphatidyltransferase (PGS1); EC 2.7.8.5
8. Water + PGP(15:0/15:0) => PG(15:0/15:0) + Phosphate; catalyst: Phosphatidylglycerophosphatase GEP4, mitochondrial (GEP4); EC 3.1.3.27
9. CDP-DG(15:0/27:1(11Z)) + PG(15:0/15:0) => Cytidine monophosphate + Hydrogen Ion + CL(15:0/15:0/15:0/27:1(11Z)); catalyst: Cardiolipin synthase (CMP-forming) (CRD1); EC 2.7.8.41
10. CL(15:0/15:0/15:0/27:1(11Z)) => CL(15:0/15:0/15:0/27:1(11Z)) (the change is not specified)
11. CL(15:0/15:0/15:0/27:1(11Z)) => 1-MLCL(0:0/15:0/15:0/15:0); catalyst: lipase Cldp1 (CENPK1137D_3078)
12. 1-MLCL(0:0/15:0/15:0/15:0) => 2-MLCL(15:0/15:0/15:0/0:0)
13. 2-MLCL(15:0/15:0/15:0/0:0) => 2-MLCL(15:0/15:0/15:0/0:0) (the change is not specified)
14. 2-MLCL(15:0/15:0/15:0/0:0) => CL(15:0/15:0/15:0/27:1(11Z)); catalyst: transacylase Taz1p (CENPK1137D_1833)